# Biosynthesis of amino acids - Flagellimonas oceani
KEGG pathway mut01230
Organism: Flagellimonas oceani (Prokaryotes > Bacteria > Bacteroidota > Flagellimonas)
The steps and any description are KEGG's general ones. This genome's genes are matched to them by orthology.
Class: Pathway map

[Valine/isoleucine biosynthesis, pyruvate => valine / 2-oxobutanoate => isoleucine (module M00019, complete in this genome)]
1. Pyruvate => (S)-2-Acetolactate. (S)-2-Acetolactate + CO2 <=> 2 Pyruvate (R00226, EC 2.2.1.6). Catalysed by acetolactate synthase I/II/III large subunit: GVT53_04215, ilvB (GVT53_08170); acetolactate synthase I/III small subunit: ilvN (GVT53_08160).
2. (S)-2-Acetolactate <=> 3-Hydroxy-3-methyl-2-oxobutanoic acid (R05071, EC 1.1.1.86). Catalysed by ketol-acid reductoisomerase: ilvC (GVT53_08155).
3. 3-Hydroxy-3-methyl-2-oxobutanoic acid => (R)-2,3-Dihydroxy-3-methylbutanoate. (R)-2,3-Dihydroxy-3-methylbutanoate + NADP+ <=> 3-Hydroxy-3-methyl-2-oxobutanoic acid + NADPH + H+ (R04440, EC 1.1.1.86). Catalysed by ketol-acid reductoisomerase: ilvC.
* Alternative to steps 2-3: (S)-2-Acetolactate => (R)-2,3-Dihydroxy-3-methylbutanoate. (R)-2,3-Dihydroxy-3-methylbutanoate + NADP+ <=> (S)-2-Acetolactate + NADPH + H+ (R04439, EC 1.1.1.86). Catalysed by ketol-acid reductoisomerase: ilvC.
4. (R)-2,3-Dihydroxy-3-methylbutanoate => 3-Methyl-2-oxobutanoic acid. (R)-2,3-Dihydroxy-3-methylbutanoate <=> 3-Methyl-2-oxobutanoic acid + H2O (R04441, EC 4.2.1.9). Catalysed by dihydroxy-acid dehydratase: ilvD (GVT53_08175).
5. 3-Methyl-2-oxobutanoic acid <=> L-Valine. L-Valine + 2-Oxoglutarate <=> 3-Methyl-2-oxobutanoic acid + L-Glutamate (R01214, EC 2.6.1.42). Catalysed by branched-chain amino acid aminotransferase: GVT53_06590, GVT53_11725.
6. New starting compound: 2-Oxobutanoate => (S)-2-Aceto-2-hydroxybutanoate. Pyruvate + 2-Oxobutanoate <=> (S)-2-Aceto-2-hydroxybutanoate + CO2 (R08648, EC 2.2.1.6). Catalysed by acetolactate synthase I/II/III large subunit: GVT53_04215, ilvB; acetolactate synthase I/III small subunit: ilvN.
7. (S)-2-Aceto-2-hydroxybutanoate <=> (R)-3-Hydroxy-3-methyl-2-oxopentanoate (R05069, EC 1.1.1.86). Catalysed by ketol-acid reductoisomerase: ilvC.
8. (R)-3-Hydroxy-3-methyl-2-oxopentanoate => (R)-2,3-Dihydroxy-3-methylpentanoate. (R)-2,3-Dihydroxy-3-methylpentanoate + NADP+ <=> (R)-3-Hydroxy-3-methyl-2-oxopentanoate + NADPH + H+ (R05068, EC 1.1.1.86). Catalysed by ketol-acid reductoisomerase: ilvC.
9. (R)-2,3-Dihydroxy-3-methylpentanoate => (S)-3-Methyl-2-oxopentanoic acid. (R)-2,3-Dihydroxy-3-methylpentanoate <=> (S)-3-Methyl-2-oxopentanoic acid + H2O (R05070, EC 4.2.1.9). Catalysed by dihydroxy-acid dehydratase: ilvD.
10. (S)-3-Methyl-2-oxopentanoic acid <=> L-Isoleucine. L-Isoleucine + 2-Oxoglutarate <=> (S)-3-Methyl-2-oxopentanoic acid + L-Glutamate (R02199, EC 2.6.1.42). Catalysed by branched-chain amino acid aminotransferase: GVT53_06590, GVT53_11725.

[Lysine biosynthesis, DAP aminotransferase pathway, aspartate => lysine (module M00527, complete in this genome)]
1. L-Aspartate => 4-Phospho-L-aspartate. ATP + L-Aspartate <=> ADP + 4-Phospho-L-aspartate (R00480, EC 2.7.2.4). Catalysed by aspartate kinase: GVT53_19000; bifunctional aspartokinase / homoserine dehydrogenase 1: thrA (GVT53_00350), thrA (GVT53_03615).
2. 4-Phospho-L-aspartate => L-Aspartate 4-semialdehyde. L-Aspartate 4-semialdehyde + Orthophosphate + NADP+ <=> 4-Phospho-L-aspartate + NADPH + H+ (R02291, EC 1.2.1.11). Catalysed by aspartate-semialdehyde dehydrogenase: GVT53_16585.
3. L-Aspartate 4-semialdehyde => (2S,4S)-4-Hydroxy-2,3,4,5-tetrahydrodipicolinate. L-Aspartate 4-semialdehyde + Pyruvate <=> (2S,4S)-4-Hydroxy-2,3,4,5-tetrahydrodipicolinate + H2O (R10147, EC 4.3.3.7). Catalysed by 4-hydroxy-tetrahydrodipicolinate synthase: GVT53_08750.
4. (2S,4S)-4-Hydroxy-2,3,4,5-tetrahydrodipicolinate => 2,3,4,5-Tetrahydrodipicolinate. 2,3,4,5-Tetrahydrodipicolinate + NAD+ + H2O <=> (2S,4S)-4-Hydroxy-2,3,4,5-tetrahydrodipicolinate + NADH + H+ (R04198, EC 1.17.1.8). Catalysed by 4-hydroxy-tetrahydrodipicolinate reductase: dapB (GVT53_10930). Alternatively: 2,3,4,5-Tetrahydrodipicolinate + NADP+ + H2O <=> (2S,4S)-4-Hydroxy-2,3,4,5-tetrahydrodipicolinate + NADPH + H+ (R04199, EC 1.17.1.8). Catalysed by 4-hydroxy-tetrahydrodipicolinate reductase: dapB.
5. 2,3,4,5-Tetrahydrodipicolinate => LL-2,6-Diaminoheptanedioate. LL-2,6-Diaminoheptanedioate + 2-Oxoglutarate <=> 2,3,4,5-Tetrahydrodipicolinate + L-Glutamate + H2O (R07613, EC 2.6.1.83). Catalysed by LL-diaminopimelate aminotransferase: GVT53_00465.
6. LL-2,6-Diaminoheptanedioate <=> meso-2,6-Diaminoheptanedioate (R02735, EC 5.1.1.7). Catalysed by diaminopimelate epimerase: GVT53_08855.
7. meso-2,6-Diaminoheptanedioate => L-Lysine. meso-2,6-Diaminoheptanedioate <=> L-Lysine + CO2 (R00451, EC 4.1.1.20). Catalysed by diaminopimelate decarboxylase: lysA (GVT53_11455).

[Histidine biosynthesis, PRPP => histidine (module M00026, complete in this genome)]
1. 5-Phospho-alpha-D-ribose 1-diphosphate => 1-(5-Phospho-D-ribosyl)-ATP. 1-(5-Phospho-D-ribosyl)-ATP + Diphosphate <=> ATP + 5-Phospho-alpha-D-ribose 1-diphosphate (R01071, EC 2.4.2.17). Catalysed by ATP phosphoribosyltransferase: GVT53_07385.
2. 1-(5-Phospho-D-ribosyl)-ATP => Phosphoribosyl-AMP. 1-(5-Phospho-D-ribosyl)-ATP + H2O <=> Phosphoribosyl-AMP + Diphosphate (R04035, EC 3.6.1.31). Catalysed by phosphoribosyl-AMP cyclohydrolase / phosphoribosyl-ATP pyrophosphohydrolase: GVT53_07430.
3. Phosphoribosyl-AMP => 5-(5-Phospho-D-ribosylaminoformimino)-1-(5-phosphoribosyl)-imidazole-4-carboxamide. Phosphoribosyl-AMP + H2O <=> 5-(5-Phospho-D-ribosylaminoformimino)-1-(5-phosphoribosyl)-imidazole-4-carboxamide (R04037, EC 3.5.4.19). Catalysed by phosphoribosyl-AMP cyclohydrolase / phosphoribosyl-ATP pyrophosphohydrolase: GVT53_07430.
4. 5-(5-Phospho-D-ribosylaminoformimino)-1-(5-phosphoribosyl)-imidazole-4-carboxamide <=> N-(5'-Phospho-D-1'-ribulosylformimino)-5-amino-1-(5''-phospho-D-ribosyl)-4-imidazolecarboxamide (R04640, EC 5.3.1.16). Catalysed by phosphoribosylformimino-5-aminoimidazole carboxamide ribotide isomerase: hisA (GVT53_07410).
5. N-(5'-Phospho-D-1'-ribulosylformimino)-5-amino-1-(5''-phospho-D-ribosyl)-4-imidazolecarboxamide => D-erythro-1-(Imidazol-4-yl)glycerol 3-phosphate. N-(5'-Phospho-D-1'-ribulosylformimino)-5-amino-1-(5''-phospho-D-ribosyl)-4-imidazolecarboxamide + L-Glutamine <=> D-erythro-1-(Imidazol-4-yl)glycerol 3-phosphate + 1-(5'-Phosphoribosyl)-5-amino-4-imidazolecarboxamide + L-Glutamate (R04558, EC 4.3.2.10). Catalysed by imidazole glycerol-phosphate synthase subunit HisF: hisF (GVT53_07425); imidazole glycerol-phosphate synthase subunit HisH: hisH (GVT53_07405).
6. D-erythro-1-(Imidazol-4-yl)glycerol 3-phosphate => 3-(Imidazol-4-yl)-2-oxopropyl phosphate. D-erythro-1-(Imidazol-4-yl)glycerol 3-phosphate <=> 3-(Imidazol-4-yl)-2-oxopropyl phosphate + H2O (R03457, EC 4.2.1.19). Catalysed by imidazoleglycerol-phosphate dehydratase / histidinol-phosphatase: hisB (GVT53_07400).
7. 3-(Imidazol-4-yl)-2-oxopropyl phosphate => L-Histidinol phosphate. L-Histidinol phosphate + 2-Oxoglutarate <=> 3-(Imidazol-4-yl)-2-oxopropyl phosphate + L-Glutamate (R03243, EC 2.6.1.9). Catalysed by histidinol-phosphate aminotransferase: hisC (GVT53_07395), GVT53_16300, GVT53_20540.
8. L-Histidinol phosphate => L-Histidinol. L-Histidinol phosphate + H2O <=> L-Histidinol + Orthophosphate (R03013, EC 3.1.3.15). Catalysed by imidazoleglycerol-phosphate dehydratase / histidinol-phosphatase: hisB.
9. L-Histidinol => L-Histidinal. L-Histidinol + NAD+ <=> L-Histidinal + NADH + H+ (R03012, EC 1.1.1.23). Catalysed by histidinol dehydrogenase: hisD (GVT53_07390).
10. L-Histidinal => L-Histidine. L-Histidinal + H2O + NAD+ <=> L-Histidine + NADH + H+ (R01163, EC 1.1.1.23). Catalysed by histidinol dehydrogenase: hisD.

[Glycolysis, core module involving three-carbon compounds (module M00002, complete in this genome)]
1. Glycerone phosphate <=> D-Glyceraldehyde 3-phosphate. D-Glyceraldehyde 3-phosphate <=> Glycerone phosphate (R01015, EC 5.3.1.1). Catalysed by triosephosphate isomerase (TIM): GVT53_12605.
2. D-Glyceraldehyde 3-phosphate <=> 3-Phospho-D-glyceroyl phosphate. D-Glyceraldehyde 3-phosphate + Orthophosphate + NAD+ <=> 3-Phospho-D-glyceroyl phosphate + NADH + H+ (R01061, EC 1.2.1.12, 1.2.1.59). Catalysed by glyceraldehyde 3-phosphate dehydrogenase (phosphorylating): gap (GVT53_01350), GVT53_04365, gap (GVT53_05615), GVT53_08865; glyceraldehyde-3-phosphate dehydrogenase (NAD(P)+) (phosphorylating): GVT53_06155, GVT53_12320. Alternatively: D-Glyceraldehyde 3-phosphate + Orthophosphate + NADP+ <=> 3-Phospho-D-glyceroyl phosphate + NADPH + H+ (R01063, EC 1.2.1.59). Catalysed by glyceraldehyde-3-phosphate dehydrogenase (NAD(P)+) (phosphorylating): GVT53_06155, GVT53_12320.
3. 3-Phospho-D-glyceroyl phosphate <=> 3-Phospho-D-glycerate. ATP + 3-Phospho-D-glycerate <=> ADP + 3-Phospho-D-glyceroyl phosphate (R01512, EC 2.7.2.3). Catalysed by phosphoglycerate kinase: GVT53_17365.
4. 3-Phospho-D-glycerate <=> 2-Phospho-D-glycerate. 2-Phospho-D-glycerate <=> 3-Phospho-D-glycerate (R01518, EC 5.4.2.11, 5.4.2.12). Catalysed by 2,3-bisphosphoglycerate-dependent phosphoglycerate mutase: GVT53_12510; 2,3-bisphosphoglycerate-independent phosphoglycerate mutase: GVT53_01200.
5. 2-Phospho-D-glycerate <=> Phosphoenolpyruvate. 2-Phospho-D-glycerate <=> Phosphoenolpyruvate + H2O (R00658, EC 4.2.1.11). Catalysed by enolase 1/2/3: eno (GVT53_12405), eno (GVT53_13445).
6. Phosphoenolpyruvate => Pyruvate. ATP + Pyruvate <=> ADP + Phosphoenolpyruvate (R00200, EC 2.7.1.40). Catalysed by pyruvate kinase: pyk (GVT53_16350).

[Tryptophan biosynthesis, chorismate => tryptophan (module M00023, complete in this genome)]
1. Chorismate => Anthranilate. Chorismate + Ammonia <=> Anthranilate + Pyruvate + H2O (R00985, EC 4.1.3.27). Catalysed by anthranilate synthase component I: GVT53_01560; anthranilate synthase component II: GVT53_01555. Alternatively: Chorismate + L-Glutamine <=> Anthranilate + Pyruvate + L-Glutamate (R00986, EC 4.1.3.27). Catalysed by anthranilate synthase component I: GVT53_01560; anthranilate synthase component II: GVT53_01555.
2. Anthranilate => N-(5-Phospho-D-ribosyl)anthranilate. N-(5-Phospho-D-ribosyl)anthranilate + Diphosphate <=> Anthranilate + 5-Phospho-alpha-D-ribose 1-diphosphate (R01073, EC 2.4.2.18). Catalysed by anthranilate phosphoribosyltransferase: trpD (GVT53_01550).
3. N-(5-Phospho-D-ribosyl)anthranilate <=> 1-(2-Carboxyphenylamino)-1-deoxy-D-ribulose 5-phosphate (R03509, EC 5.3.1.24). Catalysed by phosphoribosylanthranilate isomerase: GVT53_01540.
4. 1-(2-Carboxyphenylamino)-1-deoxy-D-ribulose 5-phosphate => Indoleglycerol phosphate. 1-(2-Carboxyphenylamino)-1-deoxy-D-ribulose 5-phosphate <=> Indoleglycerol phosphate + CO2 + H2O (R03508, EC 4.1.1.48). Catalysed by indole-3-glycerol phosphate synthase: trpC (GVT53_01545).
5. Indoleglycerol phosphate => L-Tryptophan. L-Serine + Indoleglycerol phosphate <=> L-Tryptophan + D-Glyceraldehyde 3-phosphate + H2O (R02722, EC 4.2.1.20). Catalysed by tryptophan synthase alpha chain: GVT53_01530; tryptophan synthase beta chain: trpB (GVT53_01535).

[Threonine biosynthesis, aspartate => homoserine => threonine (module M00018, complete in this genome)]
1. L-Aspartate => 4-Phospho-L-aspartate. Reaction R00480 (GVT53_19000, thrA), as in step 1 of module M00527.
2. 4-Phospho-L-aspartate => L-Aspartate 4-semialdehyde. Reaction R02291 (GVT53_16585), as in step 2 of module M00527.
3. L-Aspartate 4-semialdehyde => L-Homoserine. L-Homoserine + NAD+ <=> L-Aspartate 4-semialdehyde + NADH + H+ (R01773, EC 1.1.1.3). Catalysed by bifunctional aspartokinase / homoserine dehydrogenase 1: thrA. Alternatively: L-Homoserine + NADP+ <=> L-Aspartate 4-semialdehyde + NADPH + H+ (R01775, EC 1.1.1.3). Catalysed by bifunctional aspartokinase / homoserine dehydrogenase 1: thrA.
4. L-Homoserine => O-Phospho-L-homoserine. ATP + L-Homoserine <=> ADP + O-Phospho-L-homoserine (R01771, EC 2.7.1.39). Catalysed by homoserine kinase: GVT53_03610.
5. O-Phospho-L-homoserine => L-Threonine. O-Phospho-L-homoserine + H2O <=> L-Threonine + Orthophosphate (R01466, EC 4.2.3.1). Catalysed by threonine synthase: thrC (GVT53_03605).

[Pentose phosphate pathway, non-oxidative phase, fructose-6P => ribose-5P (module M00007, complete in this genome)]
1. D-Fructose 6-phosphate + D-Glyceraldehyde 3-phosphate <=> D-Erythrose 4-phosphate + D-Xylulose 5-phosphate (R01067, EC 2.2.1.1). Catalysed by transketolase: GVT53_03005, GVT53_03010, tkt (GVT53_19325).
2. D-Erythrose 4-phosphate + D-Fructose 6-phosphate <=> Sedoheptulose 7-phosphate + D-Glyceraldehyde 3-phosphate. Sedoheptulose 7-phosphate + D-Glyceraldehyde 3-phosphate <=> D-Erythrose 4-phosphate + D-Fructose 6-phosphate (R08575, EC 2.2.1.2). Catalysed by transaldolase: fsa (GVT53_08515), tal (GVT53_19330).
3. Sedoheptulose 7-phosphate + D-Glyceraldehyde 3-phosphate <=> D-Ribose 5-phosphate + D-Xylulose 5-phosphate (R01641, EC 2.2.1.1). Catalysed by transketolase: GVT53_03005, GVT53_03010, tkt.
4. D-Xylulose 5-phosphate <=> D-Ribulose 5-phosphate. D-Ribulose 5-phosphate <=> D-Xylulose 5-phosphate (R01529, EC 5.1.3.1). Catalysed by ribulose-phosphate 3-epimerase: GVT53_01010.
5. D-Ribulose 5-phosphate <=> D-Ribose 5-phosphate. D-Ribose 5-phosphate <=> D-Ribulose 5-phosphate (R01056, EC 5.3.1.6). Catalysed by ribose 5-phosphate isomerase A: rpiA (GVT53_04270); ribose 5-phosphate isomerase B: rpiB (GVT53_17225).

[Isoleucine biosynthesis, pyruvate => 2-oxobutanoate (module M00535, complete in this genome)]
1. Pyruvate => (R)-2-Methylmalate. Acetyl-CoA + Pyruvate + H2O <=> (R)-2-Methylmalate + CoA (R07399, EC 2.3.3.21). Catalysed by (R)-citramalate synthase: GVT53_08135.
2. (R)-2-Methylmalate => 2-Methylmaleate. (R)-2-Methylmalate <=> 2-Methylmaleate + H2O (R03896, EC 4.2.1.35). Catalysed by 3-isopropylmalate/(R)-2-methylmalate dehydratase large subunit: leuC (GVT53_08125); 3-isopropylmalate/(R)-2-methylmalate dehydratase small subunit: leuD (GVT53_08130).
3. 2-Methylmaleate => D-erythro-3-Methylmalate. 2-Methylmaleate + H2O <=> D-erythro-3-Methylmalate (R03898, EC 4.2.1.35). Catalysed by 3-isopropylmalate/(R)-2-methylmalate dehydratase large subunit: leuC; 3-isopropylmalate/(R)-2-methylmalate dehydratase small subunit: leuD.
4. D-erythro-3-Methylmalate => 2-Oxobutanoate. 2-Oxobutanoate + CO2 + NADH + H+ <=> D-erythro-3-Methylmalate + NAD+ (R00994, EC 1.1.1.85). Catalysed by 3-isopropylmalate dehydrogenase: leuB (GVT53_08140), leuB (GVT53_08480).

[Citrate cycle, first carbon oxidation, oxaloacetate => 2-oxoglutarate (module M00010, complete in this genome)]
1. Oxaloacetate + Acetyl-CoA => Citrate. Citrate + CoA <=> Acetyl-CoA + H2O + Oxaloacetate (R00351, EC 2.3.3.1). Catalysed by citrate synthase: GVT53_13435.
2. Citrate => Isocitrate. Citrate <=> cis-Aconitate + H2O (R01325, EC 4.2.1.3). Catalysed by aconitate hydratase A / 2-methylisocitrate dehydratase: GVT53_02005. Then: Isocitrate <=> cis-Aconitate + H2O (R01900, EC 4.2.1.3). Catalysed by aconitate hydratase A / 2-methylisocitrate dehydratase: GVT53_02005. Alternatively: Citrate <=> Isocitrate (R01324, EC 4.2.1.3). Catalysed by aconitate hydratase A / 2-methylisocitrate dehydratase: GVT53_02005.
3. Isocitrate => 2-Oxoglutarate. Isocitrate + NADP+ <=> Oxalosuccinate + NADPH + H+ (R01899, EC 1.1.1.42). Catalysed by isocitrate dehydrogenase: GVT53_08885. Then: Oxalosuccinate <=> 2-Oxoglutarate + CO2 (R00268, EC 1.1.1.42). Catalysed by isocitrate dehydrogenase: GVT53_08885. Alternatively: Isocitrate + NADP+ <=> 2-Oxoglutarate + CO2 + NADPH + H+ (R00267, EC 1.1.1.42). Catalysed by isocitrate dehydrogenase: GVT53_08885.

[Proline biosynthesis, glutamate => proline (module M00015, complete in this genome)]
1. L-Glutamate => L-Glutamyl 5-phosphate. ATP + L-Glutamate <=> ADP + L-Glutamyl 5-phosphate (R00239, EC 2.7.2.11). Catalysed by glutamate 5-kinase: proB (GVT53_19270).
2. L-Glutamyl 5-phosphate => L-Glutamate 5-semialdehyde. L-Glutamate 5-semialdehyde + Orthophosphate + NADP+ <=> L-Glutamyl 5-phosphate + NADPH + H+ (R03313, EC 1.2.1.41). Catalysed by glutamate-5-semialdehyde dehydrogenase: GVT53_19265.
3. L-Glutamate 5-semialdehyde => (S)-1-Pyrroline-5-carboxylate. L-Glutamate 5-semialdehyde <=> (S)-1-Pyrroline-5-carboxylate + H2O (R03314). Non-enzymatic.
4. (S)-1-Pyrroline-5-carboxylate => L-Proline. L-Proline + NADP+ <=> (S)-1-Pyrroline-5-carboxylate + NADPH + H+ (R01251, EC 1.5.1.2). Catalysed by pyrroline-5-carboxylate reductase: proC (GVT53_15060), GVT53_19275.

[Cysteine biosynthesis, homocysteine + serine => cysteine (module M00338, complete in this genome)]
1. L-Serine + L-Homocysteine => L-Cystathionine. L-Serine + L-Homocysteine <=> L-Cystathionine + H2O (R01290, EC 4.2.1.22). Catalysed by cystathionine beta-synthase: GVT53_06910.
2. L-Cystathionine => L-Cysteine. L-Cystathionine + H2O <=> L-Cysteine + Ammonia + 2-Oxobutanoate (R01001, EC 4.4.1.1). Catalysed by cystathionine gamma-lyase: GVT53_16010.

[Lysine biosynthesis, succinyl-DAP pathway, aspartate => lysine (module M00016, partly present)]
1. L-Aspartate => 4-Phospho-L-aspartate. Reaction R00480 (GVT53_19000, thrA), as in step 1 of module M00527.
2. 4-Phospho-L-aspartate => L-Aspartate 4-semialdehyde. Reaction R02291 (GVT53_16585), as in step 2 of module M00527.
3. L-Aspartate 4-semialdehyde => (2S,4S)-4-Hydroxy-2,3,4,5-tetrahydrodipicolinate. Reaction R10147 (GVT53_08750), as in step 3 of module M00527.
4. (2S,4S)-4-Hydroxy-2,3,4,5-tetrahydrodipicolinate => 2,3,4,5-Tetrahydrodipicolinate. Reaction R04198 (dapB), as in step 4 of module M00527. Alternatively: Reaction R04199 (dapB), as in step 4 of module M00527.
5. 2,3,4,5-Tetrahydrodipicolinate => N-Succinyl-2-L-amino-6-oxoheptanedioate. Succinyl-CoA + 2,3,4,5-Tetrahydrodipicolinate + H2O <=> CoA + N-Succinyl-2-L-amino-6-oxoheptanedioate (R04365, EC 2.3.1.117). Catalysed by 2,3,4,5-tetrahydropyridine-2,6-dicarboxylate N-succinyltransferase: GVT53_11355.
6. N-Succinyl-2-L-amino-6-oxoheptanedioate => N-Succinyl-LL-2,6-diaminoheptanedioate. N-Succinyl-LL-2,6-diaminoheptanedioate + 2-Oxoglutarate <=> N-Succinyl-2-L-amino-6-oxoheptanedioate + L-Glutamate (R04475, EC 2.6.1.17). Catalysed by acetylornithine/N-succinyldiaminopimelate aminotransferase: GVT53_11085, GVT53_15065.
7. N-Succinyl-LL-2,6-diaminoheptanedioate => LL-2,6-Diaminoheptanedioate. Reaction R02734. No gene is listed for this step.
8. LL-2,6-Diaminoheptanedioate => meso-2,6-Diaminoheptanedioate. Reaction R02735 (GVT53_08855), as in step 6 of module M00527.
9. meso-2,6-Diaminoheptanedioate => L-Lysine. Reaction R00451 (lysA), as in step 7 of module M00527.

[Methionine biosynthesis, aspartate => homoserine => methionine (module M00017, partly present)]
1. L-Aspartate => 4-Phospho-L-aspartate. Reaction R00480 (GVT53_19000, thrA), as in step 1 of module M00527.
2. 4-Phospho-L-aspartate => L-Aspartate 4-semialdehyde. Reaction R02291 (GVT53_16585), as in step 2 of module M00527.
3. L-Aspartate 4-semialdehyde => L-Homoserine. Reaction R01773 (thrA), as in step 3 of module M00018. Alternatively: Reaction R01775 (thrA), as in step 3 of module M00018.
4. L-Homoserine => O-Succinyl-L-homoserine. Reaction R01777. No gene is listed for this step.
5. O-Succinyl-L-homoserine => L-Cystathionine. Reaction R03260. No gene is listed for this step.
6. From the product of step 3: L-Homoserine => O-Phospho-L-homoserine. Reaction R01771 (GVT53_03610), as in step 4 of module M00018.
7. O-Phospho-L-homoserine => L-Cystathionine. Reaction R13363. No gene is listed for this step.
8. L-Cystathionine => L-Homocysteine. L-Cystathionine + H2O <=> L-Homocysteine + Ammonia + Pyruvate (R01286, EC 4.4.1.13). Catalysed by cysteine-S-conjugate beta-lyase: GVT53_06720.
9. L-Homocysteine => L-Methionine. 5-Methyltetrahydrofolate + L-Homocysteine <=> Tetrahydrofolate + L-Methionine (R00946, EC 2.1.1.13). Catalysed by 5-methyltetrahydrofolate--homocysteine methyltransferase: GVT53_00415, metH (GVT53_00425). Alternatively: 5-Methyltetrahydropteroyltri-L-glutamate + L-Homocysteine <=> Tetrahydropteroyltri-L-glutamate + L-Methionine (R04405, EC 2.1.1.14). Catalysed by 5-methyltetrahydropteroyltriglutamate--homocysteine methyltransferase: metE (GVT53_09875).

[Arginine biosynthesis, glutamate => acetylcitrulline => arginine (module M00845, partly present)]
1. L-Glutamate => N-Acetyl-L-glutamate. Reaction R00259. No gene is listed for this step.
2. N-Acetyl-L-glutamate => N-Acetyl-L-glutamate 5-phosphate. ATP + N-Acetyl-L-glutamate <=> ADP + N-Acetyl-L-glutamate 5-phosphate (R02649, EC 2.7.2.8). Catalysed by acetylglutamate kinase: argB (GVT53_15075).
3. N-Acetyl-L-glutamate 5-phosphate => N-Acetyl-L-glutamate 5-semialdehyde. N-Acetyl-L-glutamate 5-semialdehyde + Orthophosphate + NADP+ <=> N-Acetyl-L-glutamate 5-phosphate + NADPH + H+ (R03443, EC 1.2.1.38). Catalysed by N-acetyl-gamma-glutamyl-phosphate reductase: GVT53_15055.
4. N-Acetyl-L-glutamate 5-semialdehyde => N-Acetylornithine. N-Acetylornithine + 2-Oxoglutarate <=> N-Acetyl-L-glutamate 5-semialdehyde + L-Glutamate (R02283, EC 2.6.1.11). Catalysed by acetylornithine/N-succinyldiaminopimelate aminotransferase: GVT53_11085, GVT53_15065.
5. N-Acetylornithine + Carbamoyl phosphate => N-Acetyl-L-citrulline. Reaction R07245. No gene is listed for this step.
6. N-Acetyl-L-citrulline => L-Citrulline. N-Acetyl-L-citrulline + H2O <=> Acetate + L-Citrulline (R09107, EC 3.5.1.16). Catalysed by acetylornithine deacetylase: GVT53_15080.
7. L-Citrulline + L-Aspartate => N-(L-Arginino)succinate. ATP + L-Citrulline + L-Aspartate <=> AMP + Diphosphate + N-(L-Arginino)succinate (R01954, EC 6.3.4.5). Catalysed by argininosuccinate synthase: GVT53_15050.
8. N-(L-Arginino)succinate => L-Arginine + Fumarate. N-(L-Arginino)succinate <=> Fumarate + L-Arginine (R01086, EC 4.3.2.1). Catalysed by argininosuccinate lyase: argH (GVT53_15085).

[Shikimate pathway, phosphoenolpyruvate + erythrose-4P => chorismate (module M00022, partly present)]
1. Phosphoenolpyruvate + D-Erythrose 4-phosphate => 2-Dehydro-3-deoxy-D-arabino-heptonate 7-phosphate. Reaction R01826. No gene is listed for this step.
2. 2-Dehydro-3-deoxy-D-arabino-heptonate 7-phosphate => 3-Dehydroquinate. 2-Dehydro-3-deoxy-D-arabino-heptonate 7-phosphate <=> 3-Dehydroquinate + Orthophosphate (R03083, EC 4.2.3.4). Catalysed by 3-dehydroquinate synthase: aroB (GVT53_07265).
3. 3-Dehydroquinate => 3-Dehydroshikimate. 3-Dehydroquinate <=> 3-Dehydroshikimate + H2O (R03084, EC 4.2.1.10). Catalysed by 3-dehydroquinate dehydratase II: aroQ (GVT53_03375).
4. 3-Dehydroshikimate => Shikimate. Reaction R02413. No gene is listed for this step.
5. Shikimate => Shikimate 3-phosphate. ATP + Shikimate <=> ADP + Shikimate 3-phosphate (R02412, EC 2.7.1.71). Catalysed by shikimate kinase: GVT53_02980.
6. Shikimate 3-phosphate => 5-O-(1-Carboxyvinyl)-3-phosphoshikimate. Phosphoenolpyruvate + Shikimate 3-phosphate <=> Orthophosphate + 5-O-(1-Carboxyvinyl)-3-phosphoshikimate (R03460, EC 2.5.1.19). Catalysed by 3-phosphoshikimate 1-carboxyvinyltransferase: GVT53_00505.
7. 5-O-(1-Carboxyvinyl)-3-phosphoshikimate => Chorismate. 5-O-(1-Carboxyvinyl)-3-phosphoshikimate <=> Chorismate + Orthophosphate (R01714, EC 4.2.3.5). Catalysed by chorismate synthase: aroC (GVT53_07935).

[Phenylalanine biosynthesis, chorismate => phenylpyruvate => phenylalanine (module M00024, partly present)]
1. Chorismate <=> Prephenate (R01715, EC 5.4.99.5). Catalysed by chorismate mutase: GVT53_00475.
2. Prephenate => Phenylpyruvate. Prephenate <=> Phenylpyruvate + H2O + CO2 (R01373, EC 4.2.1.51). Catalysed by prephenate dehydratase: GVT53_00460.
3. Phenylpyruvate => L-Phenylalanine. L-Phenylalanine + 2-Oxoglutarate <=> Phenylpyruvate + L-Glutamate (R00694, EC 2.6.1.1, 2.6.1.9). Catalysed by aspartate aminotransferase: GVT53_01090, GVT53_01385; histidinol-phosphate aminotransferase: hisC, GVT53_16300, GVT53_20540.

[Tyrosine biosynthesis, chorismate => HPP => tyrosine (module M00025, partly present)]
1. Chorismate => Prephenate. Reaction R01715 (GVT53_00475), as in step 1 of module M00024.
2. Prephenate => 3-(4-Hydroxyphenyl)pyruvate. Prephenate + NAD+ <=> 3-(4-Hydroxyphenyl)pyruvate + CO2 + NADH + H+ (R01728, EC 1.3.1.12). Catalysed by prephenate dehydrogenase: GVT53_00470.
3. 3-(4-Hydroxyphenyl)pyruvate => L-Tyrosine. L-Tyrosine + 2-Oxoglutarate <=> 3-(4-Hydroxyphenyl)pyruvate + L-Glutamate (R00734, EC 2.6.1.1, 2.6.1.9). Catalysed by aspartate aminotransferase: GVT53_01090, GVT53_01385; histidinol-phosphate aminotransferase: hisC, GVT53_16300, GVT53_20540.

[Serine biosynthesis, glycerate-3P => serine (module M00020, partly present)]
1. 3-Phospho-D-glycerate <=> 3-Phosphonooxypyruvate. 3-Phospho-D-glycerate + NAD+ <=> 3-Phosphonooxypyruvate + NADH + H+ (R01513, EC 1.1.1.95). Catalysed by D-3-phosphoglycerate dehydrogenase / 2-oxoglutarate reductase: GVT53_07190, serA (GVT53_09020), GVT53_19030.
2. 3-Phosphonooxypyruvate <=> O-Phospho-L-serine. O-Phospho-L-serine + 2-Oxoglutarate <=> 3-Phosphonooxypyruvate + L-Glutamate (R04173, EC 2.6.1.52). Catalysed by phosphoserine aminotransferase: serC (GVT53_07195).
3. O-Phospho-L-serine => L-Serine. Reaction R00582. No gene is listed for this step.

[Formaldehyde assimilation, ribulose monophosphate pathway (module M00345, partly present)]
1. D-Ribulose 5-phosphate + Formaldehyde <=> D-arabino-Hex-3-ulose 6-phosphate. Reaction R05338. No gene is listed for this step.
2. D-arabino-Hex-3-ulose 6-phosphate <=> D-Fructose 6-phosphate. Reaction R05339. No gene is listed for this step.
3. D-Fructose 6-phosphate <=> D-Fructose 1,6-bisphosphate. ATP + D-Fructose 6-phosphate <=> ADP + D-Fructose 1,6-bisphosphate (R00756, EC 2.7.1.11). Catalysed by 6-phosphofructokinase 1: pfkA (GVT53_05610), GVT53_06140, GVT53_12360, GVT53_20370.
4. D-Fructose 1,6-bisphosphate <=> D-Glyceraldehyde 3-phosphate. D-Fructose 1,6-bisphosphate <=> Glycerone phosphate + D-Glyceraldehyde 3-phosphate (R01068, EC 4.1.2.13). Catalysed by fructose-bisphosphate aldolase, class II: fbaA (GVT53_01055), GVT53_10565; fructose-bisphosphate aldolase, class I: GVT53_06150, GVT53_12325.

[Further reactions]
* L-Threonine => 2-Oxobutanoate. L-Threonine <=> 2-Oxobutanoate + Ammonia (R00996, EC 4.3.1.19). Catalysed by threonine dehydratase: ilvA (GVT53_08150).
* L-Methionine => S-Adenosyl-L-methionine. Orthophosphate + Diphosphate + S-Adenosyl-L-methionine <=> ATP + L-Methionine + H2O (R00177, EC 2.5.1.6). Catalysed by S-adenosylmethionine synthetase: GVT53_00340.
* N-Acetylornithine => L-Ornithine. N-Acetylornithine + H2O <=> Acetate + L-Ornithine (R00669, EC 3.5.1.16). Catalysed by acetylornithine deacetylase: GVT53_15080.
* L-Arogenate => L-Phenylalanine. L-Arogenate <=> L-Phenylalanine + H2O + CO2 (R00691, EC 4.2.1.51). Catalysed by prephenate dehydratase: GVT53_00460.
* L-Serine => O-Acetyl-L-serine. L-Serine + Acetyl-CoA <=> O-Acetyl-L-serine + CoA (R00586, EC 2.3.1.30). Catalysed by serine O-acetyltransferase: GVT53_05760, GVT53_07455.
* D-Ribose 5-phosphate => 5-Phospho-alpha-D-ribose 1-diphosphate. ATP + D-Ribose 5-phosphate <=> AMP + 5-Phospho-alpha-D-ribose 1-diphosphate (R01049, EC 2.7.6.1). Catalysed by ribose-phosphate pyrophosphokinase: GVT53_06105, GVT53_19100.
* 3-Methyl-2-oxobutanoic acid => alpha-Isopropylmalate. alpha-Isopropylmalate + CoA <=> Acetyl-CoA + 3-Methyl-2-oxobutanoic acid + H2O (R01213, EC 2.3.3.13). Catalysed by 2-isopropylmalate synthase: GVT53_08475.
* alpha-Isopropylmalate => (2R,3S)-3-Isopropylmalate. (2R,3S)-3-Isopropylmalate <=> alpha-Isopropylmalate (R10170, EC 4.2.1.33). Catalysed by 3-isopropylmalate/(R)-2-methylmalate dehydratase large subunit: leuC; 3-isopropylmalate/(R)-2-methylmalate dehydratase small subunit: leuD.
* (2R,3S)-3-Isopropylmalate => 4-Methyl-2-oxopentanoate. (2R,3S)-3-Isopropylmalate + NAD+ <=> 4-Methyl-2-oxopentanoate + CO2 + NADH + H+ (R10052, EC 1.1.1.85). Catalysed by 3-isopropylmalate dehydrogenase: leuB.
* L-Aspartate <=> Oxaloacetate. L-Aspartate + 2-Oxoglutarate <=> Oxaloacetate + L-Glutamate (R00355, EC 2.6.1.1). Catalysed by aspartate aminotransferase: GVT53_01090, GVT53_01385.
* L-Aspartate => L-Asparagine. ATP + L-Aspartate + L-Glutamine + H2O <=> AMP + Diphosphate + L-Asparagine + L-Glutamate (R00578, EC 6.3.5.4). Catalysed by asparagine synthase (glutamine-hydrolysing): asnB (GVT53_12780).
* L-Glutamate => L-Glutamine. ATP + L-Glutamate + Ammonia <=> ADP + Orthophosphate + L-Glutamine (R00253, EC 6.3.1.2). Catalysed by glutamine synthetase: GVT53_11850, GVT53_11855.
* L-Glutamine => L-Glutamate. 2 L-Glutamate + NADP+ <=> L-Glutamine + 2-Oxoglutarate + NADPH + H+ (R00114, EC 1.4.1.13). Catalysed by glutamate synthase (NADPH) large chain: gltB (GVT53_14205); glutamate synthase (NADPH) small chain: GVT53_14210.
* L-Threonine <=> Glycine. L-Threonine <=> Glycine + Acetaldehyde (R00751, EC 4.1.2.48). Catalysed by threonine aldolase: GVT53_06895.
* Glycine <=> L-Serine. 5,10-Methylenetetrahydrofolate + Glycine + H2O <=> Tetrahydrofolate + L-Serine (R00945, EC 2.1.2.1). Catalysed by glycine hydroxymethyltransferase: GVT53_08565.
* L-Serine => Pyruvate. L-Serine <=> Pyruvate + Ammonia (R00220, EC 4.3.1.17, 4.3.1.19). Catalysed by L-serine dehydratase: GVT53_08450; threonine dehydratase: ilvA.
* (S)-1-Pyrroline-5-carboxylate => L-Proline. L-Proline + NAD+ <=> (S)-1-Pyrroline-5-carboxylate + NADH + H+ (R01248, EC 1.5.1.2). Catalysed by pyrroline-5-carboxylate reductase: proC, GVT53_19275.
* L-Phenylalanine => L-Tyrosine. Tetrahydrobiopterin + L-Phenylalanine + Oxygen <=> Dihydrobiopterin + L-Tyrosine + H2O (R01795, EC 1.14.16.1). Catalysed by phenylalanine-4-hydroxylase: GVT53_14470.
* O-Acetyl-L-serine => S-Sulfo-L-cysteine. O-Acetyl-L-serine + Thiosulfate <=> S-Sulfo-L-cysteine + Acetate (R03132, EC 2.5.1.144). Catalysed by S-sulfo-L-cysteine synthase (O-acetyl-L-serine-dependent): cysM (GVT53_07450).
* L-Histidinol => L-Histidine. L-Histidinol + 2 NAD+ + H2O <=> L-Histidine + 2 NADH + 2 H+ (R01158, EC 1.1.1.23). Catalysed by histidinol dehydrogenase: hisD.
* L-Leucine <=> 4-Methyl-2-oxopentanoate. L-Leucine + 2-Oxoglutarate <=> 4-Methyl-2-oxopentanoate + L-Glutamate (R01090, EC 2.6.1.42). Catalysed by branched-chain amino acid aminotransferase: GVT53_06590, GVT53_11725.

[Modules complete in this genome]
* Lysine biosynthesis, DAP aminotransferase pathway, aspartate => lysine (M00527)
* Valine/isoleucine biosynthesis, pyruvate => valine / 2-oxobutanoate => isoleucine (M00019)
* Tryptophan biosynthesis, chorismate => tryptophan (M00023)
* Histidine biosynthesis, PRPP => histidine (M00026)
* Cysteine biosynthesis, homocysteine + serine => cysteine (M00338)
* Citrate cycle, first carbon oxidation, oxaloacetate => 2-oxoglutarate (M00010)
* Glycolysis, core module involving three-carbon compounds (M00002)
* PRPP biosynthesis, ribose-5P => PRPP (M00005)
* Pentose phosphate pathway, non-oxidative phase, fructose-6P => ribose-5P (M00007)
* Proline biosynthesis, glutamate => proline (M00015)
* Threonine biosynthesis, aspartate => homoserine => threonine (M00018)
* Isoleucine biosynthesis, pyruvate => 2-oxobutanoate (M00535)
* Isoleucine biosynthesis, threonine => 2-oxobutanoate => isoleucine (M00570)
* Leucine biosynthesis, 2-oxoisovalerate => 2-oxoisocaproate (M00432)
